2702.169 (emmamglass/bacterialvaginosis_interactions): Nitrogen metabolism
Organism: Gardnerella vaginalis
3 reactions and 5 genes.
The model file names no subsystems; reactions are grouped by the subsystem or pathway that their identifiers have in BiGG, VMH, KEGG or MetaCyc, so a group may be only a fragment of its pathway.
Gene identifiers with a prefix, such as mah:MEALZ_2286, appear to be sequence matches in KEGG and can belong to other species.

1. ammonium-hydroxide:NADP+ oxidoreductase, EC 1.7.1.4
   Nitrite + 3 NADH + 4 H+ → NH4OH + H2O + 3 NAD  (cytosol)
   Genes: mah:MEALZ_2286

2. ATP:carbamate phosphotransferase, EC 2.7.2.2
   Carbamate + ATP ⇌ ADP + Carbamoylphosphate  (cytosol)
   Genes: haxi:HAALTHF_04080n or gvh:HMPREF9231_0807 or gvg:HMPREF0421_20758

3. reduced ferredoxin:dinitrogen oxidoreductase (ATP-hydrolysing), EC 1.18.6.1
   N2 + 16 H2O + 16 ATP + 8 Reducedferredoxin ⇌ H2 + 16 ADP + 16 Phosphate + 2 NH3 + 6 H+ + 8 Oxidizedferredoxin  (cytosol)
   Genes: cyp:PCC8801_1785

Genes: mah:MEALZ_2286, haxi:HAALTHF_04080n, gvh:HMPREF9231_0807, gvg:HMPREF0421_20758, cyp:PCC8801_1785